Exchange/demand reaction in Escherichia coli str. K-12 substr. MG1655
Subsystem of model_PKT_iprop (anicetdji/metabolic-modelling), a genome-scale metabolic model of Escherichia coli str. K-12 substr. MG1655. It holds 2 reactions.
The model file names no subsystems; reactions are grouped by the subsystem or pathway that their identifiers have in BiGG, VMH, KEGG or MetaCyc, so a group may be only a fragment of its pathway.

Boundary reactions, cytoplasm, leaves the system: 5'-deoxyribose; S-Adenosyl-4-methylthio-2-oxobutanoate.